Generated from BioCyc Pathway/Genome Database (SystemsBioinformatics/pub-data): PWY-7693, PWY-4984, ARGSYN-PWY, PWY-5686, PWY0-162, PWY-7211, ARGSYNBSUB-PWY
Organism: Pseudomonas putida KT2440
3 reactions and 2 genes.

reaction | equation | compartment | EC | gene rule | PMID
RXN-16909 | hydrogencarbonate + ATP => carboxyphosphate + ADP | CCO-CYTOSOL | - | (PP_4723) or (PP_4724) | -
RXN-16910 | carboxyphosphate + ammonium => carbamate + phosphate + 2 H+ | CCO-CYTOSOL | - | (PP_4723) or (PP_4724) | -
ATP:carbamate phosphotransferase | carbamate + ATP => carbamoyl phosphate + ADP | CCO-CYTOSOL | 2.7.2.- | (PP_4723) or (PP_4724) | -

Genes: PP_4723, PP_4724